Organism: Pyramidobacter piscolens W5455
Category: Metabolite Pathway / Metabolic
Propagated by homology from SMP0000991

## Description
The biosynthesis of isoprenoids starts with a D-glyceraldehyde 3-phosphate interacting with a hydrogen ion through a 1-deoxyxylulose-5-phosphate synthase resulting in a carbon dioxide and 1-Deoxy-D-xylulose. The latter compound then interacts with a hydrogen ion through a NADPH driven 1-deoxy-D-xylulose 5-phosphate reductoisomerase resulting in a NADP and a 2-C-methyl-D-erythritol 4-phosphate. The latter compound then interacts with a cytidine triphosphate and a hydrogen ion through a 4-diphosphocytidyl-2C-methyl-D-erythritol synthase resulting in a pyrophosphate and a 4-(cytidine 5'-diphospho)-2-C-methyl-D-erythritol. The latter compound is then phosphorylated through an ATP driven 4-diphosphocytidyl-2-C-methylerythritol kinase resulting in a release of an ADP, a hydrogen ion and a 2-phospho-4-(cytidine 5'-diphospho)-2-C-methyl-D-erythritol. The latter compound then interacts with a 2C-methyl-D-erythritol 2,4-cyclodiphosphate synthase resulting in the release of a 2-C-methyl-D-erythritol-2,4-cyclodiphosphate resulting in the release of a cytidine monophosphate and 2-C-methyl-D-erythritol-2,4-cyclodiphosphate. The latter compound then interacts with a reduced flavodoxin through a 1-hydroxy-2-methyl-2-(E)-butenyl 4-diphosphate synthase resulting in the release of a water molecule, a hydrogen ion, an oxidized flavodoxin and a 1-hydroxy-2-methyl-2-(E)-butenyl 4-diphosphate. The compound 1-hydroxy-2-methyl-2-(E)-butenyl 4-diphosphate can interact with an NADPH,a hydrogen ion through a 1-hydroxy-2-methyl-2-(E)-butenyl 4-diphosphate reductase resulting in a NADP, a water molecule and either a Dimethylallylpyrophosphate or a Isopentenyl pyrophosphate. These two last compounds can be are isomers that can be produced through a isopentenyl diphosphate isomerase. Dimethylallylpyrophosphate interacts with the isopentenyl pyrophosphate through a geranyl diphosphate synthase / farnesyl diphosphate synthase resulting in a pyrophosphate and a geranyl--PP. The latter compound interacts with a Isopentenyl pyrophosphate through a geranyl diphosphate synthase / farnesyl diphosphate synthase resulting in the release of a pyrophosphate and a farnesyl pyrophosphate. The latter compound interacts with isopentenyl pyrophosphate either through a undecaprenyl diphosphate synthase resulting in a release of a pyrophosphate and a di-trans,octa-cis-undecaprenyl diphosphate or through a octaprenyl diphosphate synthase resulting in a pyrophosphate and an octaprenyl diphosphate

Pathway: Secondary Metabolites: Isoprenoid Biosynthesis (Nonmevalonate Pathway) (SMP0450011)